Lysine degradation in an organism or community that the file does not name
Subsystem of . (ModelSEED/MicrobiomeNotebooks), a genome-scale metabolic model of an organism or community that the file does not name. It holds 6 reactions and 3 genes.
The model file names no subsystems; reactions are grouped by the subsystem or pathway that their identifiers have in BiGG, VMH, KEGG or MetaCyc, so a group may be only a fragment of its pathway.

1. L-lysine carboxy-lyase (cadaverine-forming), EC 4.1.1.18
   L-Lysine + H+ -> CO2 + Cadaverine  (cytosol)
   Genes: DMFJNH_05440

2. L-Lysine 2,3-aminomutase, EC 5.4.3.2
   L-Lysine <-> L-beta-Lysine  (cytosol)
   Genes: DMFJNH_11875

3. 6-Amino-2-oxohexanoate cyclation
   2-Oxo-6-aminocaproate -> H2O + H+ + delta1-Piperideine-2-carboxylate  (cytosol)

4. N6-(L-1,3-Dicarboxypropyl)-L-lysine:NADP+ oxidoreductase (L-lysine-forming), EC 1.5.1.8
   NADPH + 2-Oxoglutarate + L-Lysine + H+ -> H2O + NADP + Saccharopine  (cytosol)

5. N6-(L-1,3-Dicarboxypropyl)-L-lysine:NAD+ oxidoreductase, EC 1.5.1.9
   H2O + NAD + Saccharopine <-> NADH + L-Glutamate + H+ + 2-Aminoadipate 6-semialdehyde  (cytosol)
   Genes: DMFJNH_12895

6. L-2-Aminoadipate-6-semialdehyde:NAD+ 6-oxidoreductase, EC 1.2.1.31
   H2O + NAD + 2-Aminoadipate 6-semialdehyde -> NADH + 2 H+ + L-2-Aminoadipate  (cytosol)

Genes: DMFJNH_05440, DMFJNH_11875, DMFJNH_12895